One subsystem of 1150773.3 (emmamglass/PATHGENN), a genome-scale metabolic model of Streptococcus pyogenes JRS4: 14 reactions and 18 genes.
The model file names no subsystems; reactions are grouped by the subsystem or pathway that their identifiers have in BiGG, VMH, KEGG or MetaCyc, so a group may be only a fragment of its pathway.
Identifiers like pge:LG71_10090 are KEGG genes, often of other species, which seem to stand in for this genome's matching genes.

- Pretyrosine + H+ -> L-Phenylalanine + H2O + CO2 in the cytosol. L-Arogenate hydro-lyase (decarboxylating) (EC 4.2.1.51, 4.2.1.91), encoded by pge:LG71_10090 or vsa:VSAL_I1534 or ipo:Ilyop_1568 or amim:MIM_c06300 or mpri:MP3633_1170.
- Shikimate + NADP <-> NADPH + H+ + 3-Dehydroshikimate in the cytosol. Shikimate 5-Dehydrogenase (EC 1.1.1.25, 1.1.1.282), encoded by spm:spyM18_1592 or spa:M6_Spy0475.
- 5-Dehydroquinate <-> 3-Dehydroshikimate + H2O in the cytosol. 3-DEHYDROQUINATE-DEHYDRATASE-RXN (EC 4.2.1.10), encoded by spy:SPy_0809.
- Oxaloacetate + Pretyrosine <-> L-Aspartate + Prephenate in the cytosol. L-arogenate:2-oxoglutarate aminotransferase (EC 2.6.1.57, 2.6.1.78), encoded by mdv:C5Q96_00430.
- H+ + Prephenate -> Phenylpyruvate + H2O + CO2 in the cytosol. Prephenate Dehydratase (EC 4.2.1.51, 4.2.1.91), encoded by pge:LG71_10090 or vsa:VSAL_I1534 or ipo:Ilyop_1568 or amim:MIM_c06300 or mpri:MP3633_1170.
- ATP + Shikimate <-> 3-phosphoshikimate + ADP + H+ in the cytosol. ATP:shikimate 3-phosphotransferase (EC 2.7.1.71), encoded by spg:SpyM3_1026.
- Phosphoenolpyruvate + 3-phosphoshikimate -> Phosphate + 5-O--1-Carboxyvinyl-3-phosphoshikimate in the cytosol. 3-Phosphoshikimate 1-Carboxyvinyltransferase (EC 2.5.1.19), encoded by spj:MGAS2096_Spy1163.
- 5-O--1-Carboxyvinyl-3-phosphoshikimate -> Phosphate + Chorismate in the cytosol. Chorismate Synthase (EC 4.2.3.5), encoded by spm:spyM18_0872.
- Chorismate + L-Glutamine -> Anthranilate + Pyruvate + L-Glutamate + H+ in the cytosol. ANS (EC 4.1.3.27), encoded by spy:SPy_1991 or sen:SACE_5354.
- Anthranilate + PRPP -> N-5-phosphoribosyl-anthranilate + PPi + H+ in the cytosol. ANPRT (EC 2.4.2.18), encoded by daa:AKL17_1428.
- NH3 + Chorismate -> H2O + Pyruvate + H+ + Anthranilate in the cytosol. Chorismate Pyruvate-Lyase (Amino-Accepting; Anthranilate-Forming) (EC 4.1.3.27), encoded by spy:SPy_1991 or sen:SACE_5354.
- Chorismate -> Prephenate in the cytosol. Chorismate Mutase (EC 5.4.99.5), encoded by spa:M6_Spy0569.
- H2O + Phosphoenolpyruvate + D-Erythrose4-phosphate -> Phosphate + DAHP in the cytosol. Dahpsyn-Rxn.N (EC 2.5.1.54, 4.1.2.15), encoded by spy:SPy_1576.
- DAHP -> Phosphate + 5-Dehydroquinate in the cytosol. 3-Dehydroquinate-Synthase-Rxn.D (EC 4.2.3.4), encoded by spa:M6_Spy1316.

Subsystem: Phenylalanine, tyrosine and tryptophan biosynthesis